Pathway: Metabolic pathways - Iodobacter fluviatilis (part 1 of 4)
KEGG pathway ifl01100
Organism: Iodobacter fluviatilis (Prokaryotes > Bacteria > Betaproteobacteria > Iodobacter)
Derived from the reference map by orthology, which does not show that the pathway is active here.
Only part of this genome's gene assignments is listed here.
Class: Pathway map

[Fatty acid biosynthesis, elongation (module M00083, complete in this genome)]
Step 1: Acetyl-[acyl-carrier protein] + Malonyl-[acyl-carrier protein] <=> Acetoacetyl-[acp]. Acetyl-[acyl-carrier protein] + Malonyl-[acyl-carrier protein] <=> Acetoacetyl-[acp] + CO2 + Acyl-carrier protein (R04355, EC 2.3.1.179). Catalysed by 3-oxoacyl-[acyl-carrier-protein] synthase II: fabF (C1H71_06035).
Step 2: Acetoacetyl-[acp] <=> (3R)-3-Hydroxybutanoyl-[acyl-carrier protein]. (3R)-3-Hydroxybutanoyl-[acyl-carrier protein] + NADP+ <=> Acetoacetyl-[acp] + NADPH + H+ (R04533, EC 1.1.1.100). Catalysed by 3-oxoacyl-[acyl-carrier protein] reductase: fabG (C1H71_06045).
Step 3: (3R)-3-Hydroxybutanoyl-[acyl-carrier protein] <=> But-2-enoyl-[acyl-carrier protein]. (3R)-3-Hydroxybutanoyl-[acyl-carrier protein] <=> But-2-enoyl-[acyl-carrier protein] + H2O (R04428, EC 4.2.1.59). Catalysed by 3-hydroxyacyl-[acyl-carrier-protein] dehydratase: fabZ (C1H71_18800).
Step 4: But-2-enoyl-[acyl-carrier protein] <=> Butyryl-[acp]. Butyryl-[acp] + NAD+ <=> But-2-enoyl-[acyl-carrier protein] + NADH + H+ (R04429, EC 1.3.1.9). Catalysed by enoyl-[acyl-carrier protein] reductase I: C1H71_04490. Alternatively: Butyryl-[acp] + NADP+ <=> But-2-enoyl-[acyl-carrier protein] + NADPH + H+ (R04430, EC 1.3.1.10). Catalysed by enoyl-[acyl-carrier protein] reductase I: C1H71_04490.
Step 5: Butyryl-[acp] + Malonyl-[acyl-carrier protein] <=> 3-Oxohexanoyl-[acp]. Butyryl-[acp] + Malonyl-[acyl-carrier protein] <=> 3-Oxohexanoyl-[acp] + CO2 + Acyl-carrier protein (R04952, EC 2.3.1.179). Catalysed by 3-oxoacyl-[acyl-carrier-protein] synthase II: fabF.
Step 6: 3-Oxohexanoyl-[acp] <=> (3R)-3-Hydroxyhexanoyl-[acyl-carrier protein]. (3R)-3-Hydroxyhexanoyl-[acyl-carrier protein] + NADP+ <=> 3-Oxohexanoyl-[acp] + NADPH + H+ (R04953, EC 1.1.1.100). Catalysed by 3-oxoacyl-[acyl-carrier protein] reductase: fabG.
Step 7: (3R)-3-Hydroxyhexanoyl-[acyl-carrier protein] <=> trans-Hex-2-enoyl-[acp]. (3R)-3-Hydroxyhexanoyl-[acyl-carrier protein] <=> trans-Hex-2-enoyl-[acp] + H2O (R04954, EC 4.2.1.59). Catalysed by 3-hydroxyacyl-[acyl-carrier-protein] dehydratase: fabZ.
Step 8: trans-Hex-2-enoyl-[acp] <=> Hexanoyl-[acp]. Hexanoyl-[acp] + NAD+ <=> trans-Hex-2-enoyl-[acp] + NADH + H+ (R04955, EC 1.3.1.9). Catalysed by enoyl-[acyl-carrier protein] reductase I: C1H71_04490. Alternatively: Hexanoyl-[acp] + NADP+ <=> trans-Hex-2-enoyl-[acp] + NADPH + H+ (R04956, EC 1.3.1.10). Catalysed by enoyl-[acyl-carrier protein] reductase I: C1H71_04490.
Step 9: Hexanoyl-[acp] + Malonyl-[acyl-carrier protein] <=> 3-Oxooctanoyl-[acp]. Hexanoyl-[acp] + Malonyl-[acyl-carrier protein] <=> 3-Oxooctanoyl-[acp] + CO2 + Acyl-carrier protein (R04957, EC 2.3.1.179). Catalysed by 3-oxoacyl-[acyl-carrier-protein] synthase II: fabF.
Step 10: 3-Oxooctanoyl-[acp] <=> (3R)-3-Hydroxyoctanoyl-[acyl-carrier protein]. (3R)-3-Hydroxyoctanoyl-[acyl-carrier protein] + NADP+ <=> 3-Oxooctanoyl-[acp] + NADPH + H+ (R04536, EC 1.1.1.100). Catalysed by 3-oxoacyl-[acyl-carrier protein] reductase: fabG.
Step 11: (3R)-3-Hydroxyoctanoyl-[acyl-carrier protein] <=> trans-Oct-2-enoyl-[acp]. (3R)-3-Hydroxyoctanoyl-[acyl-carrier protein] <=> trans-Oct-2-enoyl-[acp] + H2O (R04537, EC 4.2.1.59). Catalysed by 3-hydroxyacyl-[acyl-carrier-protein] dehydratase: fabZ.
Step 12: trans-Oct-2-enoyl-[acp] <=> Octanoyl-[acp]. Octanoyl-[acp] + NAD+ <=> trans-Oct-2-enoyl-[acp] + NADH + H+ (R04958, EC 1.3.1.9). Catalysed by enoyl-[acyl-carrier protein] reductase I: C1H71_04490. Alternatively: Octanoyl-[acp] + NADP+ <=> trans-Oct-2-enoyl-[acp] + NADPH + H+ (R04959, EC 1.3.1.10). Catalysed by enoyl-[acyl-carrier protein] reductase I: C1H71_04490.
Step 13: Octanoyl-[acp] + Malonyl-[acyl-carrier protein] <=> 3-Oxodecanoyl-[acp]. Octanoyl-[acp] + Malonyl-[acyl-carrier protein] <=> 3-Oxodecanoyl-[acp] + CO2 + Acyl-carrier protein (R04960, EC 2.3.1.179). Catalysed by 3-oxoacyl-[acyl-carrier-protein] synthase II: fabF.
Step 14: 3-Oxodecanoyl-[acp] <=> (3R)-3-Hydroxydecanoyl-[acyl-carrier protein]. (3R)-3-Hydroxydecanoyl-[acyl-carrier protein] + NADP+ <=> 3-Oxodecanoyl-[acp] + NADPH (R04534, EC 1.1.1.100). Catalysed by 3-oxoacyl-[acyl-carrier protein] reductase: fabG.
Step 15: (3R)-3-Hydroxydecanoyl-[acyl-carrier protein] <=> trans-Dec-2-enoyl-[acp]. (3R)-3-Hydroxydecanoyl-[acyl-carrier protein] <=> trans-Dec-2-enoyl-[acp] + H2O (R04535, EC 4.2.1.59). Catalysed by 3-hydroxyacyl-[acyl-carrier-protein] dehydratase: fabZ.
Step 16: trans-Dec-2-enoyl-[acp] <=> Decanoyl-[acp]. Decanoyl-[acp] + NAD+ <=> trans-Dec-2-enoyl-[acp] + NADH + H+ (R04961, EC 1.3.1.9). Catalysed by enoyl-[acyl-carrier protein] reductase I: C1H71_04490. Alternatively: Decanoyl-[acp] + NADP+ <=> trans-Dec-2-enoyl-[acp] + NADPH + H+ (R04962, EC 1.3.1.10). Catalysed by enoyl-[acyl-carrier protein] reductase I: C1H71_04490.
Step 17: Decanoyl-[acp] + Malonyl-[acyl-carrier protein] <=> 3-Oxododecanoyl-[acp]. Decanoyl-[acp] + Malonyl-[acyl-carrier protein] <=> 3-Oxododecanoyl-[acp] + CO2 + Acyl-carrier protein (R04963, EC 2.3.1.179). Catalysed by 3-oxoacyl-[acyl-carrier-protein] synthase II: fabF.
Step 18: 3-Oxododecanoyl-[acp] <=> (3R)-3-Hydroxydodecanoyl-[acyl-carrier protein]. (3R)-3-Hydroxydodecanoyl-[acyl-carrier protein] + NADP+ <=> 3-Oxododecanoyl-[acp] + NADPH + H+ (R04964, EC 1.1.1.100). Catalysed by 3-oxoacyl-[acyl-carrier protein] reductase: fabG.
Step 19: (3R)-3-Hydroxydodecanoyl-[acyl-carrier protein] <=> trans-Dodec-2-enoyl-[acp]. (3R)-3-Hydroxydodecanoyl-[acyl-carrier protein] <=> trans-Dodec-2-enoyl-[acp] + H2O (R04965, EC 4.2.1.59). Catalysed by 3-hydroxyacyl-[acyl-carrier-protein] dehydratase: fabZ.
Step 20: trans-Dodec-2-enoyl-[acp] <=> Dodecanoyl-[acyl-carrier protein]. Dodecanoyl-[acyl-carrier protein] + NAD+ <=> trans-Dodec-2-enoyl-[acp] + NADH + H+ (R04724, EC 1.3.1.9). Catalysed by enoyl-[acyl-carrier protein] reductase I: C1H71_04490. Alternatively: Dodecanoyl-[acyl-carrier protein] + NADP+ <=> trans-Dodec-2-enoyl-[acp] + NADPH + H+ (R04725, EC 1.3.1.10). Catalysed by enoyl-[acyl-carrier protein] reductase I: C1H71_04490.
Step 21: Dodecanoyl-[acyl-carrier protein] + Malonyl-[acyl-carrier protein] <=> 3-Oxotetradecanoyl-[acp]. Dodecanoyl-[acyl-carrier protein] + Malonyl-[acyl-carrier protein] <=> 3-Oxotetradecanoyl-[acp] + CO2 + Acyl-carrier protein (R04726, EC 2.3.1.179). Catalysed by 3-oxoacyl-[acyl-carrier-protein] synthase II: fabF.
Step 22: 3-Oxotetradecanoyl-[acp] <=> (3R)-3-Hydroxytetradecanoyl-[acyl-carrier protein]. (3R)-3-Hydroxytetradecanoyl-[acyl-carrier protein] + NADP+ <=> 3-Oxotetradecanoyl-[acp] + NADPH + H+ (R04566, EC 1.1.1.100). Catalysed by 3-oxoacyl-[acyl-carrier protein] reductase: fabG.
Step 23: (3R)-3-Hydroxytetradecanoyl-[acyl-carrier protein] <=> trans-Tetradec-2-enoyl-[acp]. (3R)-3-Hydroxytetradecanoyl-[acyl-carrier protein] <=> trans-Tetradec-2-enoyl-[acp] + H2O (R04568, EC 4.2.1.59). Catalysed by 3-hydroxyacyl-[acyl-carrier-protein] dehydratase: fabZ.
Step 24: trans-Tetradec-2-enoyl-[acp] <=> Tetradecanoyl-[acp]. Tetradecanoyl-[acp] + NAD+ <=> trans-Tetradec-2-enoyl-[acp] + NADH + H+ (R04966, EC 1.3.1.9). Catalysed by enoyl-[acyl-carrier protein] reductase I: C1H71_04490. Alternatively: Tetradecanoyl-[acp] + NADP+ <=> trans-Tetradec-2-enoyl-[acp] + NADPH + H+ (R04967, EC 1.3.1.10). Catalysed by enoyl-[acyl-carrier protein] reductase I: C1H71_04490.
Step 25: Tetradecanoyl-[acp] + Malonyl-[acyl-carrier protein] <=> 3-Oxohexadecanoyl-[acp]. Tetradecanoyl-[acp] + Malonyl-[acyl-carrier protein] <=> 3-Oxohexadecanoyl-[acp] + CO2 + Acyl-carrier protein (R04968, EC 2.3.1.179). Catalysed by 3-oxoacyl-[acyl-carrier-protein] synthase II: fabF.
Step 26: 3-Oxohexadecanoyl-[acp] <=> (3R)-3-Hydroxypalmitoyl-[acyl-carrier protein]. (3R)-3-Hydroxypalmitoyl-[acyl-carrier protein] + NADP+ <=> 3-Oxohexadecanoyl-[acp] + NADPH + H+ (R04543, EC 1.1.1.100). Catalysed by 3-oxoacyl-[acyl-carrier protein] reductase: fabG.
Step 27: (3R)-3-Hydroxypalmitoyl-[acyl-carrier protein] <=> trans-Hexadec-2-enoyl-[acp]. (3R)-3-Hydroxypalmitoyl-[acyl-carrier protein] <=> trans-Hexadec-2-enoyl-[acp] + H2O (R04544, EC 4.2.1.59). Catalysed by 3-hydroxyacyl-[acyl-carrier-protein] dehydratase: fabZ.
Step 28: trans-Hexadec-2-enoyl-[acp] <=> Hexadecanoyl-[acp]. Hexadecanoyl-[acp] + NAD+ <=> trans-Hexadec-2-enoyl-[acp] + NADH + H+ (R04969, EC 1.3.1.9). Catalysed by enoyl-[acyl-carrier protein] reductase I: C1H71_04490. Alternatively: Hexadecanoyl-[acp] + NADP+ <=> trans-Hexadec-2-enoyl-[acp] + NADPH + H+ (R04970, EC 1.3.1.10). Catalysed by enoyl-[acyl-carrier protein] reductase I: C1H71_04490.

[Pimeloyl-ACP biosynthesis, BioC-BioH pathway, malonyl-ACP => pimeloyl-ACP (module M00572, complete in this genome)]
Step 1: Malonyl-[acyl-carrier protein] <=> Malonyl-[acp] methyl ester. S-Adenosyl-L-methionine + Malonyl-[acyl-carrier protein] <=> S-Adenosyl-L-homocysteine + Malonyl-[acp] methyl ester (R09543, EC 2.1.1.197). Catalysed by malonyl-CoA O-methyltransferase: bioC (C1H71_02625).
Step 2: Malonyl-[acp] methyl ester <=> 3-Ketoglutaryl-[acp] methyl ester. Malonyl-[acp] methyl ester + Malonyl-[acyl-carrier protein] <=> 3-Ketoglutaryl-[acp] methyl ester + CO2 + Acyl-carrier protein (R10115, EC 2.3.1.179). Catalysed by 3-oxoacyl-[acyl-carrier-protein] synthase II: fabF.
Step 3: 3-Ketoglutaryl-[acp] methyl ester <=> 3-Hydroxyglutaryl-[acp] methyl ester. 3-Ketoglutaryl-[acp] methyl ester + NADPH + H+ <=> 3-Hydroxyglutaryl-[acp] methyl ester + NADP+ (R10116, EC 1.1.1.100). Catalysed by 3-oxoacyl-[acyl-carrier protein] reductase: fabG.
Step 4: 3-Hydroxyglutaryl-[acp] methyl ester <=> Enoylglutaryl-[acp] methyl ester. 3-Hydroxyglutaryl-[acp] methyl ester <=> Enoylglutaryl-[acp] methyl ester + H2O (R10117, EC 4.2.1.59). Catalysed by 3-hydroxyacyl-[acyl-carrier-protein] dehydratase: fabZ.
Step 5: Enoylglutaryl-[acp] methyl ester <=> Glutaryl-[acp] methyl ester. Enoylglutaryl-[acp] methyl ester + NADPH + H+ <=> Glutaryl-[acp] methyl ester + NADP+ (R10118, EC 1.3.1.10). Catalysed by enoyl-[acyl-carrier protein] reductase I: C1H71_04490.
Step 6: Glutaryl-[acp] methyl ester <=> 3-Ketopimeloyl-[acp] methyl ester. Glutaryl-[acp] methyl ester + Malonyl-[acyl-carrier protein] <=> 3-Ketopimeloyl-[acp] methyl ester + CO2 + Acyl-carrier protein (R10119, EC 2.3.1.179). Catalysed by 3-oxoacyl-[acyl-carrier-protein] synthase II: fabF.
Step 7: 3-Ketopimeloyl-[acp] methyl ester <=> 3-Hydroxypimeloyl-[acp] methyl ester. 3-Ketopimeloyl-[acp] methyl ester + NADPH + H+ <=> 3-Hydroxypimeloyl-[acp] methyl ester + NADP+ (R10120, EC 1.1.1.100). Catalysed by 3-oxoacyl-[acyl-carrier protein] reductase: fabG.
Step 8: 3-Hydroxypimeloyl-[acp] methyl ester <=> Enoylpimeloyl-[acp] methyl ester. 3-Hydroxypimeloyl-[acp] methyl ester <=> Enoylpimeloyl-[acp] methyl ester + H2O (R10121, EC 4.2.1.59). Catalysed by 3-hydroxyacyl-[acyl-carrier-protein] dehydratase: fabZ.
Step 9: Enoylpimeloyl-[acp] methyl ester <=> Pimeloyl-[acyl-carrier protein] methyl ester. Enoylpimeloyl-[acp] methyl ester + NADPH + H+ <=> Pimeloyl-[acyl-carrier protein] methyl ester + NADP+ (R10122, EC 1.3.1.10). Catalysed by enoyl-[acyl-carrier protein] reductase I: C1H71_04490.
Step 10: Pimeloyl-[acyl-carrier protein] methyl ester <=> Pimeloyl-[acyl-carrier protein]. Pimeloyl-[acyl-carrier protein] methyl ester + H2O <=> Pimeloyl-[acyl-carrier protein] + Methanol (R09725, EC 3.1.1.85). Catalysed by pimeloyl-[acyl-carrier protein] methyl ester esterase: bioH (C1H71_03020).

[UDP-MurNAc biosynthesis, Fru-6P => UDP-MurNAc (module M00995, complete in this genome)]
Step 1: D-Fructose 6-phosphate <=> D-Glucosamine 6-phosphate. L-Glutamine + D-Fructose 6-phosphate <=> L-Glutamate + D-Glucosamine 6-phosphate (R00768, EC 2.6.1.16). Catalysed by glutamine---fructose-6-phosphate transaminase (isomerizing): glmS (C1H71_02190).
Step 2: D-Glucosamine 6-phosphate <=> alpha-D-Glucosamine 1-phosphate. Reaction R02060.
Step 3: alpha-D-Glucosamine 1-phosphate <=> N-Acetyl-alpha-D-glucosamine 1-phosphate. Acetyl-CoA + alpha-D-Glucosamine 1-phosphate <=> CoA + N-Acetyl-alpha-D-glucosamine 1-phosphate (R05332, EC 2.3.1.157). Catalysed by bifunctional UDP-N-acetylglucosamine pyrophosphorylase / glucosamine-1-phosphate N-acetyltransferase: glmU (C1H71_08955).
Step 4: N-Acetyl-alpha-D-glucosamine 1-phosphate <=> UDP-N-acetyl-alpha-D-glucosamine. UTP + N-Acetyl-alpha-D-glucosamine 1-phosphate <=> Diphosphate + UDP-N-acetyl-alpha-D-glucosamine (R00416, EC 2.7.7.23). Catalysed by bifunctional UDP-N-acetylglucosamine pyrophosphorylase / glucosamine-1-phosphate N-acetyltransferase: glmU.
Step 5: UDP-N-acetyl-alpha-D-glucosamine <=> UDP-N-acetyl-3-(1-carboxyvinyl)-D-glucosamine. Phosphoenolpyruvate + UDP-N-acetyl-alpha-D-glucosamine <=> UDP-N-acetyl-3-(1-carboxyvinyl)-D-glucosamine + Orthophosphate (R00660, EC 2.5.1.7). Catalysed by UDP-N-acetylglucosamine 1-carboxyvinyltransferase: murA (C1H71_09385).
Step 6: UDP-N-acetyl-3-(1-carboxyvinyl)-D-glucosamine <=> UDP-N-acetylmuramate. UDP-N-acetylmuramate + NAD+ <=> UDP-N-acetyl-3-(1-carboxyvinyl)-D-glucosamine + NADH + H+ (R03191, EC 1.3.1.98). Catalysed by UDP-N-acetylmuramate dehydrogenase: C1H71_04710. Alternatively: UDP-N-acetylmuramate + NADP+ <=> UDP-N-acetyl-3-(1-carboxyvinyl)-D-glucosamine + NADPH + H+ (R03192, EC 1.3.1.98). Catalysed by UDP-N-acetylmuramate dehydrogenase: C1H71_04710.

[Citrate cycle, second carbon oxidation, 2-oxoglutarate => oxaloacetate (module M00011, complete in this genome)]
Step 1: 2-Oxoglutarate + Enzyme N6-(lipoyl)lysine => [Dihydrolipoyllysine-residue succinyltransferase] S-succinyldihydrolipoyllysine. 2-Oxoglutarate + Thiamin diphosphate <=> 3-Carboxy-1-hydroxypropyl-ThPP + CO2 (R00621, EC 1.2.4.2). Catalysed by 2-oxoglutarate dehydrogenase E1 component: sucA (C1H71_15610). Then: 3-Carboxy-1-hydroxypropyl-ThPP + Enzyme N6-(lipoyl)lysine <=> [Dihydrolipoyllysine-residue succinyltransferase] S-succinyldihydrolipoyllysine + Thiamin diphosphate (R03316, EC 1.2.4.2). Catalysed by 2-oxoglutarate dehydrogenase E1 component: sucA. Alternatively: 2-Oxoglutarate + Enzyme N6-(lipoyl)lysine <=> [Dihydrolipoyllysine-residue succinyltransferase] S-succinyldihydrolipoyllysine + CO2 (R01700, EC 1.2.4.2). Catalysed by 2-oxoglutarate dehydrogenase E1 component: sucA.
Step 2: [Dihydrolipoyllysine-residue succinyltransferase] S-succinyldihydrolipoyllysine => Succinyl-CoA + Enzyme N6-(dihydrolipoyl)lysine. Reaction R02570.
Step 3: Enzyme N6-(dihydrolipoyl)lysine <=> Enzyme N6-(lipoyl)lysine. Enzyme N6-(dihydrolipoyl)lysine + NAD+ <=> Enzyme N6-(lipoyl)lysine + NADH + H+ (R07618, EC 1.8.1.4). Catalysed by dihydrolipoyl dehydrogenase: lpdA (C1H71_12230), lpdA (C1H71_15620).
Step 4: Succinyl-CoA <=> Succinate. ATP + Succinate + CoA <=> ADP + Orthophosphate + Succinyl-CoA (R00405, EC 6.2.1.5). Catalysed by succinyl-CoA synthetase alpha subunit: C1H71_15630.
Step 5: Succinate <=> Fumarate. Quinone + Succinate <=> Hydroquinone + Fumarate (R02164, EC 1.3.5.1). Catalysed by succinate dehydrogenase flavoprotein subunit: sdhA (C1H71_15590); succinate dehydrogenase iron-sulfur subunit: sdhB (C1H71_15595); succinate dehydrogenase cytochrome b subunit: sdhC (C1H71_15580); succinate dehydrogenase membrane anchor subunit: sdhD (C1H71_15585).
Step 6: Fumarate <=> (S)-Malate. (S)-Malate <=> Fumarate + H2O (R01082, EC 4.2.1.2). Catalysed by fumarate hydratase, class I: C1H71_01840.
Step 7: (S)-Malate <=> Oxaloacetate. (S)-Malate + NAD+ <=> Oxaloacetate + NADH + H+ (R00342, EC 1.1.1.37). Catalysed by malate dehydrogenase: C1H71_15570.

[Glyoxylate cycle (module M00012, complete in this genome)]
Step 1: Acetyl-CoA + Oxaloacetate <=> Citrate. Citrate + CoA <=> Acetyl-CoA + H2O + Oxaloacetate (R00351, EC 2.3.3.1). Catalysed by citrate synthase: gltA (C1H71_15605).
Step 2: Citrate <=> cis-Aconitate. Citrate <=> cis-Aconitate + H2O (R01325, EC 4.2.1.3). Catalysed by aconitate hydratase 2 / 2-methylisocitrate dehydratase: acnB (C1H71_18220).
Step 3: cis-Aconitate <=> Isocitrate. Isocitrate <=> cis-Aconitate + H2O (R01900, EC 4.2.1.3). Catalysed by aconitate hydratase 2 / 2-methylisocitrate dehydratase: acnB.
Step 4: Isocitrate <=> Glyoxylate. Reaction R00479.
Step 5: Acetyl-CoA + Glyoxylate <=> (S)-Malate. (S)-Malate + CoA <=> Acetyl-CoA + H2O + Glyoxylate (R00472, EC 2.3.3.9). Catalysed by malate synthase: C1H71_06005.
Step 6: (S)-Malate <=> Oxaloacetate. Reaction R00342 (C1H71_15570), as in step 7 of module M00011.

[Glycolysis, core module involving three-carbon compounds (module M00002, complete in this genome)]
Step 1: Glycerone phosphate <=> D-Glyceraldehyde 3-phosphate. D-Glyceraldehyde 3-phosphate <=> Glycerone phosphate (R01015, EC 5.3.1.1). Catalysed by triosephosphate isomerase (TIM): tpiA (C1H71_04375).
Step 2: D-Glyceraldehyde 3-phosphate <=> 3-Phospho-D-glyceroyl phosphate. D-Glyceraldehyde 3-phosphate + Orthophosphate + NAD+ <=> 3-Phospho-D-glyceroyl phosphate + NADH + H+ (R01061, EC 1.2.1.12). Catalysed by glyceraldehyde 3-phosphate dehydrogenase (phosphorylating): gap (C1H71_12275).
Step 3: 3-Phospho-D-glyceroyl phosphate <=> 3-Phospho-D-glycerate. ATP + 3-Phospho-D-glycerate <=> ADP + 3-Phospho-D-glyceroyl phosphate (R01512, EC 2.7.2.3). Catalysed by phosphoglycerate kinase: pgk (C1H71_07095).
Step 4: 3-Phospho-D-glycerate <=> 2-Phospho-D-glycerate. 2-Phospho-D-glycerate <=> 3-Phospho-D-glycerate (R01518, EC 5.4.2.12). Catalysed by 2,3-bisphosphoglycerate-independent phosphoglycerate mutase: C1H71_05045.
Step 5: 2-Phospho-D-glycerate <=> Phosphoenolpyruvate. Reaction R00658.
Step 6: Phosphoenolpyruvate <=> Pyruvate. ATP + Pyruvate <=> ADP + Phosphoenolpyruvate (R00200, EC 2.7.1.40). Catalysed by pyruvate kinase: pyk (C1H71_06105).

[Pentose phosphate pathway, oxidative phase, glucose-6P => ribulose-5P (module M00006, complete in this genome)]
Step 1: beta-D-Glucose 6-phosphate <=> D-Glucono-1,5-lactone 6-phosphate. beta-D-Glucose 6-phosphate + NADP+ <=> D-Glucono-1,5-lactone 6-phosphate + NADPH + H+ (R02736, EC 1.1.1.363, 1.1.1.49). Catalysed by glucose-6-phosphate 1-dehydrogenase: zwf (C1H71_12260). Alternatively: beta-D-Glucose 6-phosphate + NAD+ <=> D-Glucono-1,5-lactone 6-phosphate + NADH + H+ (R10907, EC 1.1.1.363). Catalysed by glucose-6-phosphate 1-dehydrogenase: zwf.
Step 2: D-Glucono-1,5-lactone 6-phosphate <=> 6-Phospho-D-gluconate. D-Glucono-1,5-lactone 6-phosphate + H2O <=> 6-Phospho-D-gluconate (R02035, EC 3.1.1.31). Catalysed by 6-phosphogluconolactonase: pgl (C1H71_12255).
Step 3: 6-Phospho-D-gluconate <=> D-Ribulose 5-phosphate. 6-Phospho-D-gluconate + NADP+ <=> D-Ribulose 5-phosphate + CO2 + NADPH + H+ (R01528, EC 1.1.1.44). Catalysed by 6-phosphogluconate dehydrogenase: gnd (C1H71_07560). Alternatively: 6-Phospho-D-gluconate + NAD+ <=> D-Ribulose 5-phosphate + CO2 + NADH + H+ (R10221, EC 1.1.1.343). Catalysed by 6-phosphogluconate dehydrogenase: gnd.

[PreQ1 biosynthesis, GTP => 7-Aminomethyl-7-deazaguanine (module M00988, complete in this genome)]
Step 1: GTP <=> Formamidopyrimidine nucleoside triphosphate. GTP + H2O <=> Formamidopyrimidine nucleoside triphosphate (R00428, EC 3.5.4.16). Catalysed by GTP cyclohydrolase IB: C1H71_11810.
Step 2: Formamidopyrimidine nucleoside triphosphate <=> 2,5-Diaminopyrimidine nucleoside triphosphate. Formamidopyrimidine nucleoside triphosphate + H2O <=> 2,5-Diaminopyrimidine nucleoside triphosphate + Formate (R05046, EC 3.5.4.16). Catalysed by GTP cyclohydrolase IB: C1H71_11810.
Step 3: 2,5-Diaminopyrimidine nucleoside triphosphate <=> 2,5-Diamino-6-(5'-triphosphoryl-3',4'-trihydroxy-2'-oxopentyl)-amino-4-oxopyrimidine (R05048, EC 3.5.4.16). Catalysed by GTP cyclohydrolase IB: C1H71_11810.
Step 4: 2,5-Diamino-6-(5'-triphosphoryl-3',4'-trihydroxy-2'-oxopentyl)-amino-4-oxopyrimidine <=> 7,8-Dihydroneopterin 3'-triphosphate. 7,8-Dihydroneopterin 3'-triphosphate + H2O <=> 2,5-Diamino-6-(5'-triphosphoryl-3',4'-trihydroxy-2'-oxopentyl)-amino-4-oxopyrimidine (R04639, EC 3.5.4.16). Catalysed by GTP cyclohydrolase IB: C1H71_11810.
Step 5: 7,8-Dihydroneopterin 3'-triphosphate <=> 6-Carboxy-5,6,7,8-tetrahydropterin. Reaction R09959.
Step 6: 6-Carboxy-5,6,7,8-tetrahydropterin <=> 7-Carboxy-7-carbaguanine. Reaction R10002.
Step 7: 7-Carboxy-7-carbaguanine <=> 7-Cyano-7-carbaguanine. 2 ATP + Ammonia + 7-Carboxy-7-carbaguanine <=> 2 AMP + 2 Diphosphate + 7-Cyano-7-carbaguanine (R09978, EC 6.3.4.20). Catalysed by 7-cyano-7-deazaguanine synthase: queC (C1H71_08300).
Step 8: 7-Cyano-7-carbaguanine <=> 7-Aminomethyl-7-carbaguanine. Reaction R07605.

[Pentose phosphate pathway, non-oxidative phase, fructose-6P => ribose-5P (module M00007, complete in this genome)]
Step 1: D-Fructose 6-phosphate + D-Glyceraldehyde 3-phosphate <=> D-Erythrose 4-phosphate + D-Xylulose 5-phosphate (R01067, EC 2.2.1.1). Catalysed by transketolase: tkt (C1H71_10710).
Step 2: D-Erythrose 4-phosphate + D-Fructose 6-phosphate <=> Sedoheptulose 7-phosphate + D-Glyceraldehyde 3-phosphate. Sedoheptulose 7-phosphate + D-Glyceraldehyde 3-phosphate <=> D-Erythrose 4-phosphate + D-Fructose 6-phosphate (R08575, EC 2.2.1.2). Catalysed by transaldolase: tal (C1H71_11855).
Step 3: Sedoheptulose 7-phosphate + D-Glyceraldehyde 3-phosphate <=> D-Ribose 5-phosphate + D-Xylulose 5-phosphate (R01641, EC 2.2.1.1). Catalysed by transketolase: tkt.
Step 4: D-Xylulose 5-phosphate <=> D-Ribulose 5-phosphate. Reaction R01529.
Step 5: D-Ribulose 5-phosphate <=> D-Ribose 5-phosphate. D-Ribose 5-phosphate <=> D-Ribulose 5-phosphate (R01056, EC 5.3.1.6). Catalysed by ribose 5-phosphate isomerase A: C1H71_13235.

[Glycine cleavage system (module M00621, complete in this genome)]
Step 1: Glycine + Lipoylprotein <=> [Protein]-S8-aminomethyldihydrolipoyllysine + CO2 (R03425, EC 1.4.4.2). Catalysed by glycine cleavage system P protein (glycine dehydrogenase): gcvP (C1H71_01735).
Step 2: [Protein]-S8-aminomethyldihydrolipoyllysine + Tetrahydrofolate <=> Dihydrolipoylprotein + 5,10-Methylenetetrahydrofolate + Ammonia (R04125, EC 2.1.2.10). Catalysed by glycine cleavage system T protein (aminomethyltransferase): gcvT (C1H71_01725).
Step 3: Dihydrolipoylprotein <=> Lipoylprotein. Dihydrolipoylprotein + NAD+ <=> Lipoylprotein + NADH + H+ (R03815, EC 1.8.1.4). Catalysed by dihydrolipoyl dehydrogenase: lpdA.
Step 4: From the substrate of step 2: Glycine + Tetrahydrofolate <=> Ammonia + 5,10-Methylenetetrahydrofolate. Glycine + Tetrahydrofolate + NAD+ <=> 5,10-Methylenetetrahydrofolate + Ammonia + CO2 + NADH + H+ (R01221, EC 1.4.1.27). Catalysed by glycine cleavage system P protein (glycine dehydrogenase): gcvP; dihydrolipoyl dehydrogenase: lpdA; glycine cleavage system T protein (aminomethyltransferase): gcvT; glycine cleavage system H protein: gcvH (C1H71_01730).

[Lipoic acid biosynthesis, plants and bacteria, octanoyl-ACP => dihydrolipoyl-E2/H (module M00881, complete in this genome)]
Step 1: Octanoyl-[acp] <=> [Lipoyl-carrier protein E2]-N6-octanoyl-L-lysine. Octanoyl-[acp] + Lipoyl-carrier protein E2 <=> [Lipoyl-carrier protein E2]-N6-octanoyl-L-lysine + Acyl-carrier protein (R12427, EC 2.3.1.181). Catalysed by lipoyl(octanoyl) transferase: C1H71_12980.
Step 2: [Lipoyl-carrier protein E2]-N6-octanoyl-L-lysine <=> Enzyme N6-(dihydrolipoyl)lysine. [Lipoyl-carrier protein E2]-N6-octanoyl-L-lysine + [Fe-S] cluster scaffold protein carrying a [4Fe-4S]2+ cluster + 2 S-Adenosyl-L-methionine + 2 Reduced [2Fe-2S] ferredoxin + 8 H+ <=> Enzyme N6-(dihydrolipoyl)lysine + [Fe-S] cluster scaffold protein + 2 Hydrogen sulfide + 4 Fe2+ + 2 L-Methionine + 2 5'-Deoxyadenosine + 2 Oxidized [2Fe-2S] ferredoxin (R12423, EC 2.8.1.8). Catalysed by lipoyl synthase: lipA (C1H71_12985).
Step 3: From the substrate of step 1: Octanoyl-[acp] <=> [Glycine cleavage system H]-N6-octanoyl-L-lysine. Octanoyl-[acp] + Glycine cleavage system H <=> [Glycine cleavage system H]-N6-octanoyl-L-lysine + Acyl-carrier protein (R12428, EC 2.3.1.181). Catalysed by lipoyl(octanoyl) transferase: C1H71_12980.
Step 4: [Glycine cleavage system H]-N6-octanoyl-L-lysine <=> Dihydrolipoylprotein. [Glycine cleavage system H]-N6-octanoyl-L-lysine + [Fe-S] cluster scaffold protein carrying a [4Fe-4S]2+ cluster + 2 S-Adenosyl-L-methionine + 2 Reduced [2Fe-2S] ferredoxin + 8 H+ <=> Dihydrolipoylprotein + [Fe-S] cluster scaffold protein + 2 Hydrogen sulfide + 4 Fe2+ + 2 L-Methionine + 2 5'-Deoxyadenosine + 2 Oxidized [2Fe-2S] ferredoxin (R12424, EC 2.8.1.8). Catalysed by lipoyl synthase: lipA.

[ADP-LDmanHep biosynthesis, sedoheptulose-7P => ADP-LDmanHep (module M00064, complete in this genome)]
Step 1: Sedoheptulose 7-phosphate <=> D-glycero-beta-D-manno-Heptose 7-phosphate. Reaction R05645.
Step 2: D-glycero-beta-D-manno-Heptose 7-phosphate <=> D-glycero-beta-D-manno-Heptose 1,7-bisphosphate. ATP + D-glycero-beta-D-manno-Heptose 7-phosphate <=> ADP + D-glycero-beta-D-manno-Heptose 1,7-bisphosphate (R05646, EC 2.7.1.167). Catalysed by D-glycero-beta-D-manno-heptose-7-phosphate kinase: rfaE1 (C1H71_18195).
Step 3: D-glycero-beta-D-manno-Heptose 1,7-bisphosphate <=> D-glycero-beta-D-manno-Heptose 1-phosphate. Reaction R05647.
Step 4: D-glycero-beta-D-manno-Heptose 1-phosphate <=> ADP-D-glycero-beta-D-manno-heptose. ATP + D-glycero-beta-D-manno-Heptose 1-phosphate <=> Diphosphate + ADP-D-glycero-beta-D-manno-heptose (R05644, EC 2.7.7.70). Catalysed by D-glycero-beta-D-manno-heptose 1-phosphate adenylyltransferase: C1H71_11530.
Step 5: ADP-D-glycero-beta-D-manno-heptose <=> ADP-L-glycero-beta-D-manno-heptose (R05176, EC 5.1.3.20). Catalysed by ADP-L-glycero-D-manno-heptose 6-epimerase: rfaD (C1H71_18735).

[Coenzyme A biosynthesis, pantothenate => CoA (module M00120, complete in this genome)]
Step 1: Pantothenate <=> D-4'-Phosphopantothenate. Reaction R03018.
Step 2: D-4'-Phosphopantothenate <=> (R)-4'-Phosphopantothenoyl-L-cysteine. CTP + D-4'-Phosphopantothenate + L-Cysteine <=> CMP + Diphosphate + (R)-4'-Phosphopantothenoyl-L-cysteine (R04231, EC 6.3.2.5). Catalysed by phosphopantothenoylcysteine decarboxylase / phosphopantothenate---cysteine ligase: coaBC (C1H71_01030).
Step 3: (R)-4'-Phosphopantothenoyl-L-cysteine <=> Pantetheine 4'-phosphate. (R)-4'-Phosphopantothenoyl-L-cysteine <=> Pantetheine 4'-phosphate + CO2 (R03269, EC 4.1.1.36). Catalysed by phosphopantothenoylcysteine decarboxylase / phosphopantothenate---cysteine ligase: coaBC.
Step 4: Pantetheine 4'-phosphate <=> Dephospho-CoA. ATP + Pantetheine 4'-phosphate <=> Diphosphate + Dephospho-CoA (R03035, EC 2.7.7.3). Catalysed by pantetheine-phosphate adenylyltransferase: coaD (C1H71_06095).
Step 5: Dephospho-CoA <=> CoA. Reaction R00130.

[Leucine biosynthesis, 2-oxoisovalerate => 2-oxoisocaproate (module M00432, complete in this genome)]
Step 1: 3-Methyl-2-oxobutanoic acid + Acetyl-CoA <=> alpha-Isopropylmalate. Reaction R01213.
